One subsystem of blankName (saracardoso/Metabolic_Models), a genome-scale metabolic model of Homo sapiens: 10 reactions and 100 genes.

1. MAR03975, EC 3.6.1.1
   H2O + PPi => H+ + 2 Pi  (endoplasmic reticulum)
   Genes: LHPP or PPA2 or PRUNE1 or PPA1
   Evidence: PMID 10542310, 16300924

2. MAR03977, EC 3.6.1.1
   H2O + PPi => H+ + 2 Pi  (cytosol)
   Genes: LHPP or PPA2 or PRUNE1 or PPA1
   Evidence: PMID 10542310, 16300924

3. MAR03979, EC 3.6.1.1
   H2O + PPi => H+ + 2 Pi  (peroxisome)
   Genes: LHPP or PPA2 or PRUNE1 or PPA1
   Evidence: PMID 10542310, 16300924

4. MAR06911, EC 1.5.5.1
   FADH2 + ubiquinone <=> FAD + ubiquinol  (mitochondria)
   Genes: ETFB or ETFA or SDHC or ETFDH

5. MAR06912, EC 3.6.1.1
   H2O + PPi => H+ + 2 Pi  (mitochondria)
   Genes: LHPP or PPA2 or PRUNE1 or PPA1
   Evidence: PMID 10542310, 16300924

6. MAR06916, EC 3.6.1.3, 3.6.1.5, 3.6.3.1, 3.6.3.10, 3.6.3.14, 3.6.3.8, 3.6.3.9, 3.6.4.3, 3.6.4.4, 3.6.4.6, 3.6.4.12, 3.6.4.13
   ADP [mitochondria] + Pi [mitochondria] + 3 H+ [inner mitochondria] => ATP [mitochondria] + 2 H+ [mitochondria] + H2O [mitochondria]
   Genes: ATP5F1D and ATP5F1B and ATP5PB and ATP5F1E and ATP5MC2 and ATP5F1A and ATP5MC3 and ATP5PF and ATP5MJ and ATP5MC1 and ATP5F1C and ATP5MG and ATP5PD and ATP5ME and ATP5MK and MT-ATP6 and MT-ATP8 and ATP5MF and ATP5PO
   Evidence: PMID 2687158

7. MAR06921, EC 1.6.5.3
   5 H+ [mitochondria] + NADH [mitochondria] + ubiquinone [mitochondria] => NAD+ [mitochondria] + ubiquinol [mitochondria] + 4 H+ [inner mitochondria]
   Genes: NDUFAB1 and NDUFS1 and NDUFB4 and NDUFB2 and NDUFB7 and NDUFC1 and NDUFS8 and NDUFS7 and NDUFB3 and NDUFA8 and NDUFA1 and NDUFA5 and NDUFA10 and NDUFA2 and NDUFB5 and NDUFA9 and NDUFB10 and NDUFS6 and NDUFB11 and NDUFB9 and NDUFC2 and NDUFS2 and NDUFV3 and NDUFS4 and NDUFB6 and NDUFB8 and NDUFV1 and NDUFS5 and NDUFA3 and NDUFA11 and NDUFV2 and NDUFB1 and NDUFA12 and NDUFA6 and NDUFA13 and COXFA4 and MT-ND6 and MT-ND2 and MT-ND5 and MT-ND3 and MT-ND4 and MT-ND1 and MT-ND4L and NDUFS3
   Evidence: PMID 8443209 Closed in the default model.

8. MAR06914, EC 1.9.3.1
   4 ferrocytochrome C [mitochondria] + 8 H+ [mitochondria] + O2 [mitochondria] => 4 ferricytochrome C [mitochondria] + 2 H2O [mitochondria] + 4 H+ [inner mitochondria]
   Genes: COX6A1 and COX7A2 and COX6B1 and COX7C and COX4I2 and COX4I1 and COX7B and COX5B and COX6A2 and COX6B2 and COX7A1 and COX6C and COX7B2 and COX8A and COX5A and COX8C and MT-CO2 and MT-CO1 and MT-CO3
   Evidence: PMID 3030416 Closed in the default model.

9. MAR06918, EC 1.10.2.2
   2 ferricytochrome C [mitochondria] + 2 H+ [mitochondria] + ubiquinol [mitochondria] => 2 ferrocytochrome C [mitochondria] + ubiquinone [mitochondria] + 4 H+ [inner mitochondria]
   Genes: UQCRC1 and UQCR11 and UQCRC2 and UQCRB and UQCRQ and UQCRFS1 and UQCRH and CYC1 and UQCR10 and MT-CYB
   Evidence: PMID 459885

10. CYOOm3i
   4 ferrocytochrome C [mitochondria] + 7.92 H+ [mitochondria] + O2 [mitochondria] => 4 ferricytochrome C [mitochondria] + 1.96 H2O [mitochondria] + 0.02 O2- [mitochondria] + 4 H+ [inner mitochondria]
   Genes: COX6A1 and COX7A2 and COX6B1 and COX7C and COX4I2 and COX4I1 and COX7B and COX5B and COX6A2 and COX6B2 and COX7A1 and COX6C and COX7B2 and COX8A and COX5A and COX8C and MT-CO2 and MT-CO1 and MT-CO3

Genes: LHPP, PPA2, PRUNE1, PPA1, ETFB, ETFA, SDHC, ETFDH, COX6A1, COX7A2, COX6B1, COX7C, COX4I2, COX4I1, COX7B, COX5B, COX6A2, COX6B2, COX7A1, COX6C, COX7B2, COX8A, COX5A, COX8C, MT-CO2, MT-CO1, MT-CO3, ATP5F1D, ATP5F1B, ATP5PB, ATP5F1E, ATP5MC2, ATP5F1A, ATP5MC3, ATP5PF, ATP5MJ, ATP5MC1, ATP5F1C, ATP5MG, ATP5PD, ATP5ME, ATP5MK, MT-ATP6, MT-ATP8, ATP5MF, ATP5PO, UQCRC1, UQCR11, UQCRC2, UQCRB, UQCRQ, UQCRFS1, UQCRH, CYC1, UQCR10, MT-CYB, NDUFAB1, NDUFS1, NDUFB4, NDUFB2, NDUFB7, NDUFC1, NDUFS8, NDUFS7, NDUFB3, NDUFA8, NDUFA1, NDUFA5, NDUFA10, NDUFA2, NDUFB5, NDUFA9, NDUFB10, NDUFS6, NDUFB11, NDUFB9, NDUFC2, NDUFS2, NDUFV3, NDUFS4, NDUFB6, NDUFB8, NDUFV1, NDUFS5, NDUFA3, NDUFA11, NDUFV2, NDUFB1, NDUFA12, NDUFA6, NDUFA13, COXFA4, MT-ND6, MT-ND2, MT-ND5, MT-ND3, MT-ND4, MT-ND1, MT-ND4L, NDUFS3

Subsystem: Oxidative phosphorylation